Path2Models BMID000000142257: Fatty acid degradation
Organism: Alteromonas macleodii AltDE1
27 reactions and 12 genes.
The model assigns no subsystems; reactions are grouped by the KEGG pathway of their KEGG reaction, so a group may be only a fragment of its pathway. Arrows are two-way because the pipeline did not curate directions.

reaction | equation | compartment | EC | gene rule | PMID
Palmitoyl-CoA:oxygen 2-oxidoreductase | H(+) + palmitoyl-CoA + FAD <=> H(+) + FADH2 + (E)-hexadec-2-enoyl-CoA | intracellular | 1.3.3.6, 1.3.8.7, 1.3.8.8, 1.3.8.9, 1.3.99.-, 1.3.99.13, 1.3.99.3 | amad1_11270 | -
(S)-3-Hydroxyhexadecanoyl-CoA hydro-lyase | H2O + (E)-hexadec-2-enoyl-CoA <=> (S)-3-hydroxypalmitoyl-CoA | intracellular | 4.2.1.17, 4.2.1.74 | amad1_02940 or amad1_06670 or amad1_12860 or amad1_14320 | -
(S)-3-Hydroxyhexadecanoyl-CoA:NAD+ oxidoreductase | H(+) + NADH(2-) + 3-oxopalmitoyl-CoA(4-) <=> NAD(+) + (S)-3-hydroxypalmitoyl-CoA | intracellular | 1.1.1.211, 1.1.1.35 | amad1_02940 or amad1_06670 or amad1_09180 | -
(S)-3-Hydroxybutanoyl-CoA:NAD+ oxidoreductase | H(+) + NADH(2-) + acetoacetyl-CoA(4-) <=> (S)-3-hydroxybutanoyl-CoA(4-) + NAD(+) | intracellular | 1.1.1.157, 1.1.1.211, 1.1.1.35 | amad1_02940 or amad1_06670 or amad1_09180 | -
(S)-3-Hydroxybutanoyl-CoA hydro-lyase | H2O + crotonoyl-CoA(4-) <=> (S)-3-hydroxybutanoyl-CoA(4-) | intracellular | 4.2.1.-, 4.2.1.116, 4.2.1.17, 4.2.1.55 | amad1_02940 or amad1_06670 or amad1_12860 or amad1_14320 | -
(S)-3-Hydroxybutanoyl-CoA 3-epimerase | (R)-3-hydroxybutanoyl-CoA(4-) <=> (S)-3-hydroxybutanoyl-CoA(4-) | intracellular | 5.1.2.3 | amad1_02940 or amad1_06670 | -
(S)-hydroxyhexanoyl-CoA:NAD+ oxidoreductase | H(+) + NADH(2-) + 3-oxohexanoyl-CoA <=> (S)-3-hydroxyhexanoyl-CoA + NAD(+) | intracellular | 1.1.1.211, 1.1.1.35 | amad1_02940 or amad1_06670 or amad1_09180 | -
(S)-Hydroxyhexanoyl-CoA hydro-lyase | H2O + trans-hex-2-enoyl-CoA <=> (S)-3-hydroxyhexanoyl-CoA | intracellular | 4.2.1.-, 4.2.1.17, 4.2.1.74 | amad1_02940 or amad1_06670 or amad1_12860 or amad1_14320 | -
(S)-hydroxyoctanoyl-CoA:NAD+ oxidoreductase | H(+) + NADH(2-) + 3-oxooctanoyl-CoA <=> (S)-3-hydroxyoctanoyl-CoA + NAD(+) | intracellular | 1.1.1.211, 1.1.1.35 | amad1_02940 or amad1_06670 or amad1_09180 | -
(S)-Hydroxyoctanoyl-CoA hydro-lyase | H2O + trans-oct-2-enoyl-CoA <=> (S)-3-hydroxyoctanoyl-CoA | intracellular | 4.2.1.17, 4.2.1.74 | amad1_02940 or amad1_06670 or amad1_12860 or amad1_14320 | -
(S)-hydroxydecanoyl-CoA:NAD+ oxidoreductase | H(+) + NADH(2-) + 3-oxodecanoyl-CoA <=> (S)-3-hydroxydecanoyl-CoA + NAD(+) | intracellular | 1.1.1.211, 1.1.1.35 | amad1_02940 or amad1_06670 or amad1_09180 | -
(S)-Hydroxydecanoyl-CoA hydro-lyase | H2O + trans-dec-2-enoyl-CoA <=> (S)-3-hydroxydecanoyl-CoA | intracellular | 4.2.1.17, 4.2.1.74 | amad1_02940 or amad1_06670 or amad1_12860 or amad1_14320 | -
(S)-3-hydroxydodecanoyl-CoA:NAD+ oxidoreductase | H(+) + NADH(2-) + 3-oxolauroyl-CoA <=> (S)-3-hydroxylauroyl-CoA + NAD(+) | intracellular | 1.1.1.211, 1.1.1.35 | amad1_02940 or amad1_06670 or amad1_09180 | -
(S)-3-Hydroxydodecanoyl-CoA hydro-lyase | H2O + trans-dodec-2-enoyl-CoA(4-) <=> (S)-3-hydroxylauroyl-CoA | intracellular | 4.2.1.17, 4.2.1.74 | amad1_02940 or amad1_06670 or amad1_12860 or amad1_14320 | -
primary_alcohol:NAD+ oxidoreductase | H(+) + NADH(2-) + aldehyde <=> NAD(+) + a primary alcohol | intracellular | 1.1.1.1, 1.1.1.71 | amad1_15435 | -
(S)-3-Hydroxytetradecanoyl-CoA:NAD+ oxidoreductase | H(+) + NADH(2-) + 3-oxotetradecanoyl-CoA <=> (S)-3-hydroxytetradecanoyl-CoA + NAD(+) | intracellular | 1.1.1.211, 1.1.1.35 | amad1_02940 or amad1_06670 or amad1_09180 | -
(S)-3-Hydroxytetradecanoyl-CoA hydro-lyase | H2O + trans-tetradec-2-enoyl-CoA <=> (S)-3-hydroxytetradecanoyl-CoA | intracellular | 4.2.1.17, 4.2.1.74 | amad1_02940 or amad1_06670 or amad1_12860 or amad1_14320 | -
Tetradecanoyl-CoA:(acceptor) 2,3-oxidoreductase | H(+) + myristoyl-CoA(4-) + FAD <=> H(+) + FADH2 + trans-tetradec-2-enoyl-CoA | intracellular | 1.3.3.6, 1.3.8.7, 1.3.8.8, 1.3.8.9, 1.3.99.-, 1.3.99.13, 1.3.99.3 | amad1_11270 | -
Lauroyl-CoA:(acceptor) 2,3-oxidoreductase | H(+) + lauroyl-CoA(4-) + FAD <=> H(+) + FADH2 + trans-dodec-2-enoyl-CoA(4-) | intracellular | 1.3.3.6, 1.3.8.7, 1.3.8.8, 1.3.99.-, 1.3.99.13, 1.3.99.3 | amad1_11270 | -
Decanoyl-CoA:(acceptor) 2,3-oxidoreductase | H(+) + FADH2 + trans-dec-2-enoyl-CoA <=> H(+) + decanoyl-CoA + FAD | intracellular | 1.3.3.6, 1.3.8.7, 1.3.8.8, 1.3.99.-, 1.3.99.13, 1.3.99.3 | amad1_11270 | -
Octanoyl-CoA:oxygen 2-oxidoreductase | H(+) + octanoyl-CoA(4-) + FAD <=> H(+) + FADH2 + trans-oct-2-enoyl-CoA | intracellular | 1.3.3.6, 1.3.8.7, 1.3.8.8, 1.3.99.-, 1.3.99.13, 1.3.99.3 | amad1_11270 | -
Hexanoyl-CoA:(acceptor) 2,3-oxidoreductase | H(+) + FADH2 + trans-hex-2-enoyl-CoA <=> H(+) + hexanoyl-CoA + FAD | intracellular | 1.3.3.6, 1.3.8.1, 1.3.8.7, 1.3.8.8, 1.3.99.-, 1.3.99.13, 1.3.99.2, 1.3.99.3 | amad1_11270 | -
Butanoyl-CoA:oxygen 2-oxidoreductase | H(+) + crotonoyl-CoA(4-) + FADH2 <=> H(+) + butanoyl-CoA + FAD | intracellular | 1.3.3.6, 1.3.8.1, 1.3.8.7, 1.3.99.-, 1.3.99.2, 1.3.99.3 | amad1_11270 | -
butanoyl-CoA:acetyl-CoA C-butanoyltransferase | CoA + 3-oxohexanoyl-CoA <=> acetyl-CoA(4-) + butanoyl-CoA | intracellular | 2.3.1.155, 2.3.1.16, 2.3.1.9 | amad1_08490 or amad1_09185 | -
Acetyl-CoA:acetyl-CoA C-acetyltransferase | CoA + acetoacetyl-CoA(4-) <=> 2 acetyl-CoA(4-) | intracellular | 2.3.1.16, 2.3.1.9 | amad1_08490 or amad1_09185 | -
cis,cis-3,6-Dodecadienoyl-CoA delta3-cis-delta2-trans-isomerase | trans,cis-Lauro-2,6-dienoyl-CoA <=> cis,cis-3,6-Dodecadienoyl-CoA | intracellular | 5.3.3.8 | amad1_02940 or amad1_06670 | -
Palmitate:CoA ligase (AMP-forming) | diphosphate(3-) + AMP + palmitoyl-CoA <=> palmitate + CoA + ATP | intracellular | 6.2.1.12, 6.2.1.3 | amad1_03620 or amad1_12710 or amad1_12970 | -